Path2Models BMID000000141574: Glyoxylate and dicarboxylate metabolism
Organism: Bacillus megaterium (strain DSM 319)
33 reactions and 64 genes.
The model assigns no subsystems; reactions are grouped by the KEGG pathway of their KEGG reaction, so a group may be only a fragment of its pathway. Arrows are two-way because the pipeline did not curate directions.

1. isocitrate hydro-lyase (cis-aconitate-forming) (MNXR30609_i), EC 4.2.1.3
   H2O + cis-aconitate(3-) <=> isocitrate(3-)  (intracellular)
   Genes: BMD_2546

2. isocitrate glyoxylate-lyase (succinate-forming) (MNXR31733_i), EC 4.1.3.1
   isocitrate(3-) <=> succinate(2-) + glyoxylate  (intracellular)
   Genes: BMD_0637

3. acetyl-CoA:glyoxylate C-acetyltransferase (thioester-hydrolysing, carboxymethyl-forming) (MNXR3388_i), EC 2.3.3.9, 4.1.3.2
   H2O + acetyl-CoA(4-) + glyoxylate <=> H(+) + CoA + (S)-malate  (intracellular)
   Genes: BMD_2890 or MetaCyc_GIVX_2890_MONOMER

4. (S)-malate:NAD+ oxidoreductase (MNXR3464_i), EC 1.1.1.299, 1.1.1.37, 1.1.1.38
   H(+) + NADH(2-) + oxaloacetate <=> NAD(+) + (S)-malate  (intracellular)
   Genes: BMD_3656 or BMD_4754 or MetaCyc_GIVX_3656_MONOMER or MetaCyc_GIVX_4754_MONOMER

5. Glycolate:NAD+ oxidoreductase (MNXR2759_i), EC 1.1.1.26, 1.1.1.29, 1.1.1.79
   H(+) + NADH(2-) + glyoxylate <=> glycolate + NAD(+)  (intracellular)
   Genes: BMD_3518 or BMD_4963 or BMD_2634 or BMD_2635 or BMD_2891 or BMD_2892 or BMD_2893 or MetaCyc_GIVX_3518_MONOMER or MetaCyc_GIVX_4963_MONOMER

6. Glycolate:oxygen 2-oxidoreductase (MNXR2764_i), EC 1.1.3.-, 1.1.3.15
   hydrogen peroxide + glyoxylate <=> glycolate + dioxygen  (intracellular)
   Genes: BMD_2634 or BMD_2635 or BMD_2891 or BMD_2892 or BMD_2893 or BMD_3518 or BMD_4963

7. glycolate:NADP+ oxidoreductase (MNXR2760_i), EC 1.1.1.26, 1.1.1.79
   H(+) + NADPH + glyoxylate <=> glycolate + NADP(+)  (intracellular)
   Genes: BMD_2634 or BMD_2635 or BMD_2891 or BMD_2892 or BMD_2893 or BMD_3518 or BMD_4963

8. glycolate:acceptor 2-oxidoreductase (MNXR56637_i), EC 1.1.99.14
   AH2 + glyoxylate <=> glycolate + an oxidized electron acceptor  (intracellular)
   Genes: BMD_2634 or BMD_2635 or BMD_2891 or BMD_2892 or BMD_2893 or BMD_3518 or BMD_4963 or MetaCyc_GIVX_2635_MONOMER or MetaCyc_GIVX_2891_MONOMER or MetaCyc_GIVX_2892_MONOMER

9. (R)-Glycerate:NADP+ oxidoreductase (MNXR6034_i), EC 1.1.1.60
   H(+) + 2-hydroxy-3-oxopropanoate + NADPH <=> D-glycerate + NADP(+)  (intracellular)
   Genes: BMD_1134 or MetaCyc_GIVX_1134_MONOMER

10. ATP:(R)-glycerate 3-phosphotransferase (MNXR2756_i), EC 2.7.1.31
   H(+) + 3-phospho-D-glycerate + ADP <=> D-glycerate + ATP  (intracellular)
   Genes: BMD_2747 or MetaCyc_GIVX_2747_MONOMER

11. D-Glycerate:NAD+ 2-oxidoreductase (MNXR2769_i), EC 1.1.1.26, 1.1.1.29, 1.1.1.79, 1.1.1.81
   H(+) + NADH(2-) + 3-hydroxypyruvate <=> D-glycerate + NAD(+)  (intracellular)
   Genes: BMD_3518 or BMD_4963

12. (R)-Glycerate:NAD+ oxidoreductase (MNXR5147_i), EC 1.1.1.-, 1.1.1.60
   H(+) + NADH(2-) + 2-hydroxy-3-oxopropanoate <=> D-glycerate + NAD(+)  (intracellular)
   Genes: BMD_1134

13. D-Glycerate:NADP+ 2-oxidoreductase (MNXR3016_i), EC 1.1.1.79, 1.1.1.81, 1.1.1.92
   H(+) + 3-hydroxypyruvate + NADPH <=> D-glycerate + NADP(+)  (intracellular)
   Genes: BMD_3518 or BMD_4963

14. (R)-3-Hydroxybutanoyl-CoA:NADP+ oxidoreductase (MNXR11014_i), EC 1.1.1.36
   H(+) + acetoacetyl-CoA(4-) + NADPH <=> (R)-3-hydroxybutanoyl-CoA(4-) + NADP(+)  (intracellular)
   Genes: BMD_1215

15. (3R)-3-Hydroxybutanoyl-CoA hydro-lyase (MNXR154_i), EC 1.1.1.36, 4.2.1.55
   H2O + crotonoyl-CoA(4-) <=> (R)-3-hydroxybutanoyl-CoA(4-)  (intracellular)
   Genes: MetaCyc_GIVX_3870_MONOMER

16. Formate:NAD+ oxidoreductase (MNXR2200_i), EC 1.2.1.2
   formate + NAD(+) <=> NADH(2-) + CO(2)  (intracellular)
   Genes: BMD_5026 or MetaCyc_GIVX_5024_MONOMER or MetaCyc_GIVX_5026_MONOMER

17. glycine synthase (MNXR2758_i), EC 1.4.4.2, 1.8.1.4, 2.1.2.10
   glycine + (6S)-5,6,7,8-tetrahydrofolate + NAD(+) <=> NADH(2-) + CO(2) + NH4(+) + (6R)-5,10-methylenetetrahydrofolate  (intracellular)
   Genes: BMD_4988 or BMD_4471 or MetaCyc_GIVX_1329_MONOMER

18. 5,10-Methylenetetrahydrofolate:glycine hydroxymethyltransferase (MNXR2619_i), EC 2.1.2.1
   (6R)-5,10-methylenetetrahydrofolate + H2O + glycine <=> L-serine + (6S)-5,6,7,8-tetrahydrofolate  (intracellular)
   Genes: BMD_5146 or BMD_4471 or MetaCyc_GIVX_5146_MONOMER

19. L-Serine:glyoxylate aminotransferase (MNXR5465_i), EC 2.6.1.45
   L-serine + glyoxylate <=> glycine + 3-hydroxypyruvate  (intracellular)
   Genes: BMD_5146

20. 10-Formyltetrahydrofolate amidohydrolase (MNXR2317_i), EC 3.5.1.10
   H2O + 10-formyltetrahydrofolate(2-) <=> H(+) + formate + (6S)-5,6,7,8-tetrahydrofolate  (intracellular)
   Genes: BMD_4046 or MetaCyc_GIVX_4046_MONOMER

21. N-Formyl-L-kynurenine amidohydrolase (MNXR2258_i), EC 3.5.1.9
   H(+) + L-kynurenine zwitterion + formate <=> N-formyl-L-kynurenine zwitterion + H2O  (intracellular)
   Genes: BMD_3569

22. meso-tartrate:NAD+ oxidoreductase (MNXR7120_i), EC 1.1.1.93, 1.3.1.7
   H(+) + NADH(2-) + 2-hydroxy-3-oxosuccinate(2-) <=> (2R,3S)-tartrate + NAD(+)  (intracellular)
   Genes: BMD_1915 or MetaCyc_GIVX_1915_MONOMER

23. R06180 (MNXR16467_i), EC 1.1.1.93
   H(+) + NADH(2-) + 2-hydroxy-3-oxosuccinate(2-) <=> NAD(+) + L-tartrate  (intracellular)
   Genes: BMD_1915 or MetaCyc_GIVX_1915_MONOMER

24. L-Glutamate:ammonia ligase (ADP-forming) (MNXR32767_i), EC 6.3.1.2
   H(+) + L-glutamine zwitterion + ADP + phosphate <=> NH4(+) + ATP + L-glutamate  (intracellular)
   Genes: BMD_4086 or BMD_0804 or MetaCyc_GIVX_4086_MONOMER

25. hydrogen-peroxide:hydrogen-peroxide oxidoreductase (MNXR1045_i), EC 1.11.1.21, 1.11.1.6
   2 H2O + dioxygen <=> 2 hydrogen peroxide  (intracellular)
   Genes: BMD_3040 or BMD_5226 or MetaCyc_GIVX_3040_MONOMER or MetaCyc_GIVX_3213_MONOMER or MetaCyc_GIVX_3215_MONOMER or MetaCyc_GIVX_5226_MONOMER

26. 4-hydroxy-2-oxoglutarate glyoxylate-lyase (pyruvate-forming) (MNXR1487_i), EC 4.1.1.3, 4.1.2.14, 4.1.3.16
   pyruvate + glyoxylate <=> 4-hydroxy-2-oxoglutarate(2-)  (intracellular)
   Genes: BMD_2973 or MetaCyc_GIVX_2973_MONOMER

27. citrate hydro-lyase (cis-aconitate-forming) (MNXR443_i), EC 4.2.1.3, 4.2.1.4
   H2O + cis-aconitate(3-) <=> citrate  (intracellular)
   Genes: BMD_2546 or MetaCyc_GIVX_2546_MONOMER

28. acetyl-CoA:oxaloacetate C-acetyltransferase (thioester-hydrolysing) (MNXR1298_i), EC 2.3.3.1, 2.3.3.3, 4.1.3.7
   H2O + acetyl-CoA(4-) + oxaloacetate <=> H(+) + CoA + citrate  (intracellular)
   Genes: BMD_3077 or BMD_4756 or MetaCyc_GIVX_3077_MONOMER or MetaCyc_GIVX_4756_MONOMER

29. Acetyl-CoA:acetyl-CoA C-acetyltransferase (MNXR341_i), EC 2.3.1.16, 2.3.1.9
   CoA + acetoacetyl-CoA(4-) <=> 2 acetyl-CoA(4-)  (intracellular)
   Genes: BMD_2333 or BMD_2484 or BMD_4393 or BMD_5171

30. (R)-Methylmalonyl-CoA CoA-carbonylmutase (MNXR3604_i), EC 5.4.99.2
   succinyl-CoA(5-) <=> (R)-methylmalonyl-CoA(5-)  (intracellular)
   Genes: BMD_4421 or BMD_4422 or BMD_5166

31. Methylmalonyl-CoA epimerase (MNXR3601_i), EC 5.1.99.1
   (R)-methylmalonyl-CoA(5-) <=> (S)-methylmalonyl-CoA(5-)  (intracellular)
   Genes: BMD_4413

32. Propanoyl-CoA:carbon-dioxide ligase (ADP-forming) (MNXR4384_i), EC 6.4.1.3
   H(+) + (S)-methylmalonyl-CoA(5-) + ADP + phosphate <=> ATP + bicarbonate + propionyl-CoA(4-)  (intracellular)
   Genes: BMD_4412

33. (2S)-ethylmalonyl-CoA epimerase (MNXR61288_i), EC 5.1.99.1
   (2S)-ethylmalonyl-CoA <=> (S)-ethylmalonyl-CoA  (intracellular)
   Genes: BMD_4413

Genes: BMD_2546, MetaCyc_GIVX_2546_MONOMER, BMD_3077, BMD_4756, MetaCyc_GIVX_3077_MONOMER, MetaCyc_GIVX_4756_MONOMER, BMD_3656, BMD_4754, MetaCyc_GIVX_3656_MONOMER, MetaCyc_GIVX_4754_MONOMER, BMD_2333, BMD_2484, BMD_4393, BMD_5171, BMD_4086, BMD_0804, MetaCyc_GIVX_4086_MONOMER, BMD_2747, MetaCyc_GIVX_2747_MONOMER, BMD_5146, BMD_4471, MetaCyc_GIVX_5146_MONOMER, BMD_4421, BMD_4422, BMD_5166, BMD_4413, BMD_4412, BMD_3569, BMD_2890, MetaCyc_GIVX_2890_MONOMER, BMD_2973, MetaCyc_GIVX_2973_MONOMER, BMD_0637, BMD_4046, MetaCyc_GIVX_4046_MONOMER, BMD_2634, BMD_2635, BMD_2891, BMD_2892, BMD_2893, BMD_3518, BMD_4963, MetaCyc_GIVX_3518_MONOMER, MetaCyc_GIVX_4963_MONOMER, BMD_5026, MetaCyc_GIVX_5024_MONOMER, MetaCyc_GIVX_5026_MONOMER, BMD_1134, MetaCyc_GIVX_1134_MONOMER, BMD_1915, MetaCyc_GIVX_1915_MONOMER, BMD_1215, BMD_4988, MetaCyc_GIVX_1329_MONOMER, BMD_3040, BMD_5226, MetaCyc_GIVX_3040_MONOMER, MetaCyc_GIVX_3213_MONOMER, MetaCyc_GIVX_3215_MONOMER, MetaCyc_GIVX_5226_MONOMER, MetaCyc_GIVX_2635_MONOMER, MetaCyc_GIVX_2891_MONOMER, MetaCyc_GIVX_2892_MONOMER, MetaCyc_GIVX_3870_MONOMER